AGORA2 Enterococcus sp GMD3E, a genome-scale metabolic model of Enterococcus sp GMD3E: subsystems with one or two reactions

Benzoate degradation
1. 4-oxalocrotonate tautomerase (2HMCOXT), EC 5.3.2.6
   2-Hydroxymuconate <-> 4-Oxalocrotonate  (cytosol)
   Genes: GMD3E_RS15375
2. 4-carboxymuconolactone decarboxylase (CMLDC), EC 4.1.1.44
   2-Carboxy-2,5-dihydro-5-oxofuran-2-acetate + proton -> 5-Oxo-4,5-dihydrofuran-2-acetate + Carbon dioxide  (cytosol)
   Genes: GMD3E_RS22295

Methane metabolism
1. 6-phospho-3-hexuloisomerase (6P3HXI), EC 5.3.1.27
   D-arabino-6-Phospho-hex-3-ulose <-> D-Fructose 6-phosphate  (cytosol)
   Genes: GMD3E_RS20335

Butanoate metabolism
1. acetolactate decarboxylase (ACLDC), EC 4.1.1.5
   (S)-2-Acetolactate + proton -> (R)-Acetoin + Carbon dioxide  (cytosol)
   Genes: GMD3E_RS22180

Fatty acid oxidation
1. Acetyl Coenzyme A Acp Transacylase (ACOATA), EC 2.3.1.38
   acyl carrier protein + Acetyl-CoA <-> Acetyl-ACP + Coenzyme A  (cytosol)
   Genes: GMD3E_RS15485 and GMD3E_RS15465
2. Malonyl Coenzyme A-Acp Transacylase (MCOATA), EC 2.3.1.85
   acyl carrier protein + Malonyl-CoA <-> Coenzyme A + Malonyl-[acyl-carrier protein]  (cytosol)
   Genes: GMD3E_RS14020 or GMD3E_RS15475

Phosphonate and phosphinate metabolism
1. 2 aminoethylphosphonate pyruvate transaminase (AEPPT), EC 2.6.1.37
   (2-Aminoethyl)phosphonate + Pyruvate -> L-alanine + Phosphonoacetaldehyde  (cytosol)
   Genes: GMD3E_RS20965

Ascorbate and aldarate metabolism
1. L-ascorbate 6-phosphate lactonase (ASCBPL), EC 3.1.1.-
   L-ascorbate-6-phosphate + Water -> 3-keto-L-gulonate-6-phosphate + proton  (cytosol)
   Genes: GMD3E_RS21310

Biotin metabolism
1. biotin-carboxyl-carrier-protein:carbon-dioxide ligase (ADP-forming) (BTNCLi)
   Holocarboxylase (biotin covalent bound to Lys residue of apoC) + ATP + Bicarbonate -> ADP + Carboxybiotin-carboxyl-carrier protein + proton + hydrogenphosphate  (cytosol)
   Genes: GMD3E_RS15460 and GMD3E_RS20920 and GMD3E_RS15450 and unknown gene

Heme synthesis
1. Coproporphyrinogen Oxidase (O2 Required) (CPPPGO), EC 1.3.3.3
   Coproporphyrinogen III + 2 proton + O2 -> 2 Carbon dioxide + 2 Water + Protoporphyrinogen IX  (cytosol)
   Genes: GMD3E_RS19425

Vitamin B6 metabolism
1. Erythrose 4-phosphate dehydrogenase (E4PD), EC 1.2.1.72
   D-Erythrose 4-phosphate + Water + Nicotinamide adenine dinucleotide <-> 4-Phospho-D-erythronate + 2 proton + Nicotinamide adenine dinucleotide - reduced  (cytosol)
   Genes: GMD3E_RS22505
2. Pyridoxine biosynthesis glutamine amidotransferase (PLPS), EC 2.4.2.-
   Glyceraldehyde 3-phosphate + L-glutamine + D-ribulose 5-phosphate(2-) -> L-glutamate + 3 Water + proton + hydrogenphosphate + Pyridoxal 5-phosphate  (cytosol)

Nucleotide sugar metabolism
1. Glucose-1-Phosphate Thymidylyltransferase (G1PTT), EC 2.7.7.24
   dTTP + D-Glucose 1-phosphate + proton -> dTDP-glucose(2-) + Diphosphate  (cytosol)
   Genes: GMD3E_RS17430
2. DTDPglucose 4, 6-Dehydratase (TDPGDH), EC 4.2.1.46
   dTDP-glucose(2-) -> dTDP-4-dehydro-6-deoxy-alpha-D-glucose(2-) + Water  (cytosol)
   Genes: GMD3E_RS17360 or GMD3E_RS17420

Urea cycle
1. L-Glutamate 5-Semialdehyde Dehydratase (Spontaneous) (G5SADs)
   L-Glutamate 5-semialdehyde -> 1-Pyrroline-5-carboxylate + Water + proton  (cytosol)
2. ornithine carbamoyltransferase (OCBT), EC 2.1.3.3
   Carbamoyl phosphate + Ornithine <-> L-citrulline + proton + hydrogenphosphate  (cytosol)
   Genes: GMD3E_RS22455

Heparan sulfate degradation
1. B-galactosidase (Lactulose) (GALASE_LACTL)
   Water + Lactulose -> D-Fructose + D-Galactose  (cytosol)
   Genes: 1169667.3.1482_13.peg or 1169667.3.1483_14.peg

tRNA Charging
1. Glutamyl-tRNA synthetase (GLUTRS), EC 6.1.1.17
   ATP + L-glutamate + tRNA (Glu) -> AMP + L-Glutamyl-tRNA(Glu) + Diphosphate  (cytosol)
   Genes: GMD3E_RS13605

Miscellaneous
1. Carboxylic Acid Dissociation (H2CO3D), EC 4.2.1.1
   Carbon dioxide + Water <-> proton + Bicarbonate  (cytosol)

Biosynthesis of siderophore group nonribosomal peptides
1. isochorismatase (ICHORT), EC 3.3.2.1
   Water + Isochorismate -> 2,3-Dihydro-2,3-dihydroxybenzoate + Pyruvate  (cytosol)
   Genes: GMD3E_RS18655 or GMD3E_RS16245

Others
1. Malonate decarboxylase (MALDC), EC 4.1.1.89
   Malonate + proton -> Acetate + Carbon dioxide  (cytosol)
   Genes: unknown gene and GMD3E_RS14030 and GMD3E_RS14035 and GMD3E_RS14025 and GMD3E_RS14040 and unknown genes
2. Peptide-methionine thioredoxin-disulfide S-oxidoreductase (TRDOXOX)
   Water + Peptide-L-methionine + Oxidized thioredoxin <-> Peptide-L-methionine (R)-S-oxide + Reduced thioredoxin  (cytosol)
   Genes: GMD3E_RS12475

Aminophosphonate metabolism
1. phosphonoacetaldehyde hydrolase (PACTH), EC 3.11.1.1
   Water + Phosphonoacetaldehyde -> Acetaldehyde + hydrogenphosphate  (cytosol)
   Genes: GMD3E_RS23625 or GMD3E_RS20975

Oxidative phosphorylation
1. Inorganic Diphosphatase (PPA), EC 3.6.1.1
   Water + Diphosphate -> proton + 2 hydrogenphosphate  (cytosol)
   Genes: GMD3E_RS15025

Lipoate metabolism
1. RE1944 (RE1944C), EC 2.3.1.65
   ATP + Lipoate <-> lipoyl-AMP(1-) + Diphosphate  (cytosol)
   Genes: GMD3E_RS17780

ROS detoxification
1. Superoxide Dismutase (SPODM), EC 1.15.1.1
   2 proton + 2 superoxide -> Hydrogen peroxide + O2  (cytosol)
   Genes: GMD3E_RS17265
2. Hydrogen-Peroxide:Hydrogen-Peroxide Oxidoreductase Ec:1.11.1.6 (r0010)
   2 Hydrogen peroxide -> 2 Water + O2  (cytosol)
   Genes: GMD3E_RS20220

Lipopolysaccharide biosynthesis
1. dTDP-4-dehydrorhamnose reductase, reversible (TDPDRRr), EC 1.1.1.133
   dTDP-4-dehydro-6-deoxy-L-mannose(2-) + proton + Nicotinamide adenine dinucleotide phosphate - reduced <-> dTDP-L-rhamnose + Nicotinamide adenine dinucleotide phosphate  (cytosol)
   Genes: GMD3E_RS17415

Sulfur metabolism
1. Thioredoxin reductase (EC 1.8.1.9) (TRDRr)
   proton + Nicotinamide adenine dinucleotide phosphate - reduced + Oxidized thioredoxin <-> Nicotinamide adenine dinucleotide phosphate + Reduced thioredoxin  (cytosol)
   Genes: GMD3E_RS16945

Unassigned
1. ATP:(R)-Glycerate 3-Phosphotransferase Ec:2.7.1.31 (r0339)
   ATP + D-glycerate -> 3-Phospho-D-glycerate + ADP + proton  (cytosol)
   Genes: GMD3E_RS21735 or GMD3E_RS13825 or GMD3E_RS19015